One subsystem of Alcanivorax-pacificus (paromita98/RECONSTRUCTION-OF-GENOME-SCALE-METABOLIC-MODEL), a genome-scale metabolic model of Isoalcanivorax pacificus: 3 reactions.

1. rxn03721, EC 3.1.8.1
   H2O + DNTP ⇌ H+ + PNP + DETP  (cytosol)

2. rxn03837, EC 3.1.8.1
   H2O + Paraoxon ⇌ H+ + PNP + Diethylphosphoric acid  (cytosol)

3. rxn11584, EC 3.1.8.1
   H2O + Aryl dialkyl phosphate ⇌ H+ + Phenol + Dialkyl phosphate  (cytosol)

Subsystem: parathion degradation